Pathway: Cysteine and methionine metabolism - Streptococcus agalactiae NGBS572
KEGG pathway sagg00270
Organism: Streptococcus agalactiae NGBS572 (Prokaryotes > Bacteria > Bacilli > Streptococcus)
The steps and any description are KEGG's general ones. This genome's genes are matched to them by orthology.
Class: Metabolism > Amino acid metabolism

## Cysteine biosynthesis, serine => cysteine (module M00021, complete in this genome)
(1) L-Serine <=> O-Acetyl-L-serine. L-Serine + Acetyl-CoA <=> O-Acetyl-L-serine + CoA (R00586, EC 2.3.1.30). Catalysed by serine O-acetyltransferase: EN73_01290.
(2) O-Acetyl-L-serine + Hydrogen sulfide => L-Cysteine. O-Acetyl-L-serine + Hydrogen sulfide <=> L-Cysteine + Acetate (R00897, EC 2.5.1.47). Catalysed by cysteine synthase: EN73_01940.

## Methionine biosynthesis, aspartate => homoserine => methionine (module M00017, partly present)
(1) L-Aspartate => 4-Phospho-L-aspartate. ATP + L-Aspartate <=> ADP + 4-Phospho-L-aspartate (R00480, EC 2.7.2.4). Catalysed by aspartate kinase: EN73_01990.
(2) 4-Phospho-L-aspartate => L-Aspartate 4-semialdehyde. L-Aspartate 4-semialdehyde + Orthophosphate + NADP+ <=> 4-Phospho-L-aspartate + NADPH + H+ (R02291, EC 1.2.1.11). Catalysed by aspartate-semialdehyde dehydrogenase: EN73_05450.
(3) L-Aspartate 4-semialdehyde <=> L-Homoserine. L-Homoserine + NAD+ <=> L-Aspartate 4-semialdehyde + NADH + H+ (R01773, EC 1.1.1.3). Catalysed by homoserine dehydrogenase: EN73_05780. Alternatively: L-Homoserine + NADP+ <=> L-Aspartate 4-semialdehyde + NADPH + H+ (R01775, EC 1.1.1.3). Catalysed by homoserine dehydrogenase: EN73_05780.
(4) L-Homoserine <=> O-Succinyl-L-homoserine. Reaction R01777. No gene is listed for this step.
(5) O-Succinyl-L-homoserine => L-Cystathionine. Reaction R03260. No gene is listed for this step.
(6) From the product of step 3: L-Homoserine => O-Phospho-L-homoserine. ATP + L-Homoserine <=> ADP + O-Phospho-L-homoserine (R01771, EC 2.7.1.39). Catalysed by homoserine kinase: EN73_05775.
(7) O-Phospho-L-homoserine => L-Cystathionine. Reaction R13363. No gene is listed for this step.
(8) L-Cystathionine => L-Homocysteine. L-Cystathionine + H2O <=> L-Homocysteine + Ammonia + Pyruvate (R01286, EC 4.4.1.13). Catalysed by cysteine-S-conjugate beta-lyase: EN73_07780.
(9) L-Homocysteine => L-Methionine. 5-Methyltetrahydrofolate + L-Homocysteine <=> Tetrahydrofolate + L-Methionine (R00946, EC 2.1.1.13). Catalysed by methionine synthase / methylenetetrahydrofolate reductase (NADH): EN73_09795. Alternatively: 5-Methyltetrahydropteroyltri-L-glutamate + L-Homocysteine <=> Tetrahydropteroyltri-L-glutamate + L-Methionine (R04405, EC 2.1.1.14). Catalysed by 5-methyltetrahydropteroyltriglutamate--homocysteine methyltransferase: EN73_09800.

## Cysteine biosynthesis, methionine => cysteine (module M00609, partly present)
(1) L-Methionine => S-Adenosyl-L-methionine. Orthophosphate + Diphosphate + S-Adenosyl-L-methionine <=> ATP + L-Methionine + H2O (R00177, EC 2.5.1.6). Catalysed by S-adenosylmethionine synthetase: EN73_04590.
(2) S-Adenosyl-L-methionine => S-Adenosyl-L-homocysteine. Reaction R10404. No gene is listed for this step.
(3) S-Adenosyl-L-homocysteine => S-Ribosyl-L-homocysteine. S-Adenosyl-L-homocysteine + H2O <=> S-Ribosyl-L-homocysteine + Adenine (R00194, EC 3.2.2.9). Catalysed by adenosylhomocysteine nucleosidase: EN73_07555.
(4) S-Ribosyl-L-homocysteine => L-Homocysteine. S-Ribosyl-L-homocysteine <=> (S)-4,5-Dihydroxypentane-2,3-dione + L-Homocysteine (R01291, EC 4.4.1.21). Catalysed by S-ribosylhomocysteine lyase: EN73_01805.
(5) L-Homocysteine => L-Cystathionine. Reaction R10305. No gene is listed for this step.
(6) L-Cystathionine <=> L-Cysteine. Reaction R01001. No gene is listed for this step.

## Further reactions
  5'-Methylthioadenosine => 5-Methylthio-D-ribose. 5'-Methylthioadenosine + H2O <=> Adenine + 5-Methylthio-D-ribose (R01401, EC 3.2.2.9). Catalysed by adenosylhomocysteine nucleosidase: EN73_07555.
  L-Homocysteine => L-Methionine. S-Methyl-L-methionine + L-Homocysteine <=> 2 L-Methionine (R11063, EC 2.1.1.10). Catalysed by homocysteine S-methyltransferase: mmuM (EN73_06420).
  2-Oxobutanoate <=> (S)-2-Aminobutanoate. (S)-2-Aminobutanoate + 2-Oxoglutarate <=> 2-Oxobutanoate + L-Glutamate (R10991, EC 2.6.1.42). Catalysed by branched-chain amino acid aminotransferase: EN73_05945.
  (S)-2-Aminobutanoate => gamma-L-Glutamyl-L-2-aminobutyrate. ATP + L-Glutamate + (S)-2-Aminobutanoate <=> ADP + Orthophosphate + gamma-L-Glutamyl-L-2-aminobutyrate (R10993, EC 6.3.2.2). Catalysed by glutamate---cysteine ligase: EN73_08925.
  L-Cysteine <=> Pyruvate. L-Cysteine + H2O <=> Hydrogen sulfide + Pyruvate + Ammonia (R00782, EC 4.4.1.13). Catalysed by cysteine-S-conjugate beta-lyase: EN73_07780.
  Mercaptopyruvate => 3-Mercaptolactate. 3-Mercaptolactate + NAD+ <=> Mercaptopyruvate + NADH + H+ (R03104, EC 1.1.1.27). Catalysed by L-lactate dehydrogenase: EN73_05090, EN73_00885.
  L-Cystine => Thiocysteine. L-Cystine + H2O <=> Pyruvate + Ammonia + Thiocysteine (R02408, EC 4.4.1.13). Catalysed by cysteine-S-conjugate beta-lyase: EN73_07780.
  L-Serine => Dehydroalanine. L-Serine <=> Dehydroalanine + H2O (R00590, EC 4.3.1.17). Catalysed by L-serine dehydratase: EN73_10325, EN73_10330.
  O-Phospho-L-serine <=> 3-Phosphonooxypyruvate. O-Phospho-L-serine + 2-Oxoglutarate <=> 3-Phosphonooxypyruvate + L-Glutamate (R04173, EC 2.6.1.52). Catalysed by phosphoserine aminotransferase: EN73_07705.
  3-Phosphonooxypyruvate <=> 3-Phospho-D-glycerate. 3-Phospho-D-glycerate + NAD+ <=> 3-Phosphonooxypyruvate + NADH + H+ (R01513, EC 1.1.1.95). Catalysed by D-3-phosphoglycerate dehydrogenase / 2-oxoglutarate reductase: EN73_07695.
  O-Phospho-L-serine => L-Cysteine. O-Phospho-L-serine + Hydrogen sulfide <=> L-Cysteine + Orthophosphate (R07274, EC 2.5.1.47). Catalysed by cysteine synthase: EN73_01940.
  L-Methionine S-oxide => L-Methionine. L-Methionine + Thioredoxin disulfide + H2O <=> L-Methionine S-oxide + Thioredoxin (R02025, EC 1.8.4.14). Catalysed by L-methionine (R)-S-oxide reductase: EN73_04570.

## Modules complete in this genome
  Cysteine biosynthesis, serine => cysteine (M00021)
